ST32123_grampos_2022gapclosed (jeremymchacon/comets_protocols): Glycine and Serine Metabolism
Organism: an organism or community that the file does not name
10 reactions and 17 genes.
The model file names no subsystems; reactions are grouped by the subsystem or pathway that their identifiers have in BiGG, VMH, KEGG or MetaCyc, so a group may be only a fragment of its pathway.

reaction | equation | compartment | EC | gene rule | PMID
D-serine dehydrogenase | NADP+ + D-Serine <-> 2-Aminomalonate semialdehyde + H+ + NADPH | cytosol | - | ST2782291531 | -
L-serine dehydrogenase | NADP+ + L-Serine <-> 2-Aminomalonate semialdehyde + H+ + NADPH | cytosol | 1.1.1.276 | ST2782291531 | -
Glycerate kinase | ATP + (R)-Glycerate -> D-Glycerate 2-phosphate + ADP + H+ | cytosol | 2.7.1.31 | ST2782293293 | -
Phosphoglycerate dehydrogenase | 3-Phospho-D-glycerate + NAD+ -> 3-Phosphohydroxypyruvate + H+ + NADH | cytosol | 1.1.1.95 | G_ST2782286791 or ST2782287123 or ST2782292549 | -
Phosphoserine transaminase | 3-Phosphohydroxypyruvate + L-Glutamate -> 2-Oxoglutarate + O-Phospho-L-serine | cytosol | 2.6.1.52 | ST2782290551 | -
Phosphoserine phosphatase (L-serine) | H2O + O-Phospho-L-serine -> Phosphate + L-Serine | cytosol | 3.1.3.3 | G_ST2782288667 or ST2782291508 | -
Glycine hydroxymethyltransferase, reversible | L-Serine + 5,6,7,8-Tetrahydrofolate <-> Glycine + H2O + 5,10-Methylenetetrahydrofolate | cytosol | 2.1.2.1 | G_ST2782291841 or ST2782292399 or ST2782292504 | -
Glycine C-acetyltransferase | Acetyl-CoA + Glycine <-> L-2-Amino-3-oxobutanoate + CoA | cytosol | 2.3.1.37 | ST2782293959 | -
L-serine deaminase | L-Serine -> Ammonium + Pyruvate | cytosol | 4.3.1.19 | G_ST2782291987 or ST2782292503 or ST2782294357 | -
L-threonine dehydrogenase | NAD+ + L-Threonine -> L-2-Amino-3-oxobutanoate + H+ + NADH | cytosol | 1.1.1.103 | G_ST2782288760 or ST2782293958 | -

Genes: ST2782291531, G_ST2782291841, ST2782292399, ST2782292504, ST2782293959, ST2782293293, G_ST2782286791, ST2782287123, ST2782292549, ST2782290551, G_ST2782288667, ST2782291508, G_ST2782291987, ST2782292503, ST2782294357, G_ST2782288760, ST2782293958